AGORA2 Escherichia coli 99 0741: Heme synthesis
Organism: Escherichia coli 99 0741
9 reactions and 10 genes.

reaction | equation | compartment | EC | gene rule | PMID
Ferrochelatase, Cytosol | Fe2+ + Protoporphyrin → 2 H+ + Protoheme | cytosol | - | EC970259_RS03270 | -
Heme O synthase | Farnesyl diphosphate + H2O + Protoheme → Heme O + Diphosphate | cytosol | 2.5.1.- | EC970259_RS03040 | -
glutamate-1-semialdehyde aminotransferase | L-Glutamate 1-semialdehyde ⇌ 5-Amino-4-oxopentanoate | cytosol | 5.4.3.8 | EC970259_RS01765 | -
Porphobilinogen Synthase | 2 5-Amino-4-oxopentanoate → 2 H2O + H+ + Porphobilinogen | cytosol | 4.2.1.24 | EC970259_RS02745 | -
Hydroxymethylbilane Synthase | H2O + 4 Porphobilinogen → Hydroxymethylbilane + 4 Ammonium | cytosol | 2.5.1.61, 4.3.1.8 | EC970259_RS01250 | -
Uroporphyrinogen-Iii Synthase | Hydroxymethylbilane → H2O + Uroporphyrinogen III | cytosol | 4.2.1.75 | EC970259_RS01245 or (EC970259_RS02580 or WP_001275876.1) | -
Uroporphyrinogen Decarboxylase (Uroporphyrinogen Iii) | 4 H+ + Uroporphyrinogen III → 4 CO2 + Coproporphyrinogen III | cytosol | 4.1.1.37 | EC970259_RS19200 | -
Coproporphyrinogen Oxidase (O2 Required) | Coproporphyrinogen III + 2 H+ + O2 → 2 CO2 + 2 H2O + Protoporphyrinogen IX | cytosol | 1.3.3.3 | EC970259_RS12715 | -
uroporphyrinogen decarboxylase (uroporphyrinogen I) | UroporphyrinogenI + 4 H+ → 4 CO2 + Coproporphyrinogen I | cytosol | 4.1.1.37 | EC970259_RS19200 | -

Genes: EC970259_RS12715, EC970259_RS03270, EC970259_RS01765, EC970259_RS03040, EC970259_RS01250, EC970259_RS02745, EC970259_RS01245, EC970259_RS02580, WP_001275876.1, EC970259_RS19200